One subsystem of Lactobacillus plantarum strain FlyG9.2.5 (Tjmoutinho/Lactobacillus), a genome-scale metabolic model of Lactiplantibacillus plantarum: 8 reactions and 9 genes.
The model file names no subsystems; reactions are grouped by the subsystem or pathway that their identifiers have in BiGG, VMH, KEGG or MetaCyc, so a group may be only a fragment of its pathway.

reaction | equation | compartment | EC | gene rule | PMID
Nicotinamide amidohydrolase | H2O + Nicotinamide -> NH3 + Niacin | cytosol | 3.5.1.19, 3.5.1.4 | 1590_._611_._peg_._2379 | -
Nicotinate D-ribonucleotide:diphosphate phosphoribosyltransferase | PPi + Nicotinate ribonucleotide <-> PRPP + Niacin | cytosol | 2.4.2.11 | 1590_._611_._peg_._2817 or 1590_._611_._peg_._912 | -
Nicotinate-nucleotide:pyrophosphate phosphoribosyltransferase (carboxylating) | H+ + PRPP + Quinolinate -> CO2 + PPi + Nicotinate ribonucleotide | cytosol | 2.4.2.19 | 1590_._611_._peg_._1027 | -
ATP:nicotinamide-nucleotide adenylyltransferase | ATP + Nicotinate ribonucleotide <-> PPi + Deamido-NAD | cytosol | 2.7.7.1, 2.7.7.18 | 1590_._611_._peg_._547 or 1590_._611_._peg_._547 | -
deamido-NAD+:ammonia ligase (AMP-forming) | ATP + NH3 + Deamido-NAD -> NAD + PPi + AMP + 2 H+ | cytosol | 6.3.1.5, 6.3.5.1 | 1590_._611_._peg_._913 | -
ATP:N-ribosylnicotinamide 5'-phosphotransferase | ATP + N-Ribosylnicotinamide <-> ADP + H+ + Nicotinamide ribonucleotide | cytosol | 2.7.1.22 | 1590_._611_._peg_._2315 or 1590_._611_._peg_._2877 | -
ATP:nicotinamide-nucleotide adenylyltransferase | ATP + Nicotinamide ribonucleotide <-> NAD + PPi | cytosol | 2.7.7.1, 2.7.7.18 | 1590_._611_._peg_._547 | -
ATP:NAD+ 2'-phosphotransferase | ATP + NAD <-> NADP + ADP + H+ | cytosol | 2.7.1.23 | 1590_._611_._peg_._1913 | -

Genes: 1590_._611_._peg_._1027, 1590_._611_._peg_._2379, 1590_._611_._peg_._547, 1590_._611_._peg_._2817, 1590_._611_._peg_._912, 1590_._611_._peg_._2315, 1590_._611_._peg_._2877, 1590_._611_._peg_._1913, 1590_._611_._peg_._913

Subsystem: Nicotinate and nicotinamide metabolism